Organism: Bos taurus
Category: Metabolite Pathway / Metabolic
Propagated by homology from SMP0041528

Summary:
A triglyceride (TG, triacylglycerol, TAG, or triacylglyceride) is an ester derived from glycerol and three fatty acids. Triglycerides are the main constituents of body fat in humans and other animals, as well as vegetable fat. They are also present in the blood to enable the bidirectional transference of adipose fat and blood glucose from the liver, and are a major component of human skin oils. (Wikipedia) De novo biosynthesis of triglycerides is also known as the phosphatidic acid pathway, and it is mainly associated with the liver and adipose tissue. All membrane-localized enzymes are coloured dark green in the image. First, dihydroxyacetone phosphate (or glycerone phosphate) from glycolysis is used by the cytosolic enzyme glycerol-3-phosphate dehydrogenase [NAD(+)] to synthesize sn-glycerol 3-phosphate. Second, the mitochondrial outer membrane enzyme glycerol-3-phosphate acyltransferase esterifies an acyl-group to the sn-1 position of sn-glycerol 3-phosphate to form 1-acyl-sn-glycerol 3-phosphate (lysophosphatidic acid or LPA). The next three steps are localized to the endoplasmic reticulum membrane. The enzyme 1-acyl-sn-glycerol-3-phosphate acyltransferase converts LPA into phosphatidic acid (1,2-diacyl-sn-glycerol 3-phosphate) by esterifying an acyl-group to the sn-2 position of the glycerol backbone. Next, magnesium-dependent phosphatidate phosphatase catalyzes the conversion of phosphatidic acid into diacylglycerol. Last, the enzyme diacylglycerol O-acyltransferase synthesizes triacylglycerol from diacylglycerol and a fatty acyl-CoA.

Proteins:
Glycerol-3-phosphate dehydrogenase [NAD(+)], cytoplasmic (GPD1, Q5EA88)

Metabolites:
Coenzyme A; DG(i-21:0/i-22:0/0:0); Dihydroxyacetone phosphate; Glycerol 3-phosphate; Hydrogen Ion; Isodocosanoyl-CoA; Isoheneicosanoyl-CoA; LysoPA(i-21:0/0:0); NAD; NADH; PA(i-21:0/i-22:0); Phosphate; Stearoyl-CoA; TG(i-21:0/i-22:0/18:0); Water

Reactions among these elements:
1. Dihydroxyacetone phosphate + NADH => Glycerol 3-phosphate + NAD; enzyme: Glycerol-3-phosphate dehydrogenase [NAD(+)], cytoplasmic (GPD1)
2. Isoheneicosanoyl-CoA + Glycerol 3-phosphate => Coenzyme A + LysoPA(i-21:0/0:0); enzyme: Glycerol-3-phosphate acyltransferase (GNPAT)
3. LysoPA(i-21:0/0:0) + Isodocosanoyl-CoA => Coenzyme A + PA(i-21:0/i-22:0); enzyme: 1-Acyl-sn-glycerol-3-phosphate acyltransferase (AGPAT1)
4. PA(i-21:0/i-22:0) + Water => DG(i-21:0/i-22:0/0:0) + Phosphate; enzyme: Phosphatidate phosphatase
5. DG(i-21:0/i-22:0/0:0) + Stearoyl-CoA => TG(i-21:0/i-22:0/18:0) + Coenzyme A; enzyme: Diacylglycerol O-acyltransferase

References:
PMID 16305752, PMID 16276094, PMID 11860120, PMID 19393038, PMID 11827942, PMID 12077321

Pathway: De Novo Triacylglycerol Biosynthesis TG(i-21:0/i-22:0/18:0) (SMP0164991)